One subsystem of bin5.fa_assembly.RAST.mdl (vicru93/Community-scale-metabolic-modelling-in-AD), a genome-scale metabolic model of an organism or community that the file does not name: 68 reactions and 15 genes.
The model file names no subsystems; reactions are grouped by the subsystem or pathway that their identifiers have in BiGG, VMH, KEGG or MetaCyc, so a group may be only a fragment of its pathway.

- H2O + 1-Acyl-sn-glycero-3-phosphoethanolamine hexadec-9-enoyl ⇌ H+ + Glycerophosphoethanolamine + hexadecenoate in the cytosol. Lysophospholipase L1 (2-acylglycerophosphoethanolamine, n-C16:1) (periplasm) (EC 3.1.1.5), encoded by bin5.fa_assembly.RAST.CDS.315.
- H2O + 2-Acyl-sn-glycero-3-phosphoethanolamine dodecanoyl ⇌ H+ + Glycerophosphoethanolamine + ddca in the cytosol. Lysophospholipase L2 (2-acylglycerophosphoethanolamine, n-C12:0) (EC 3.1.1.5), encoded by bin5.fa_assembly.RAST.CDS.315.
- H2O + L-2-Lysophosphatidylethanolamine ⇌ H+ + Glycerophosphoethanolamine + octadecenoate in the cytosol. Lysophospholipase L1 (2-acylglycerophosphoethanolamine, n-C18:1) (periplasm) (EC 3.1.1.5), encoded by bin5.fa_assembly.RAST.CDS.315.
- H2O + 2-Acyl-sn-glycero-3-phosphoethanolamine (n-C16:0) ⇌ H+ + Palmitate + Glycerophosphoethanolamine in the cytosol. Lysophospholipase L2 (2-acylglycerophosphoethanolamine, n-C16:0) (EC 3.1.1.5), encoded by bin5.fa_assembly.RAST.CDS.315.
- H2O + 1-hexadecanoyl-sn-glycerol 3-phosphate ⇌ 2 H+ + Glycerol-3-phosphate + Palmitate in the cytosol. Lysophospholipase L1 (2-acylglycerophosphotidate, n-C16:0) (periplasm) (EC 3.1.1.5), encoded by bin5.fa_assembly.RAST.CDS.315.
- H2O + 2-dodecanoyl-sn-glycerol 3-phosphate ⇌ 2 H+ + Glycerol-3-phosphate + ddca in the cytosol. Lysophospholipase L2 (2-acylglycerophosphotidate, n-C12:0) (EC 3.1.1.5), encoded by bin5.fa_assembly.RAST.CDS.315.
- H2O + 1-dodecanoyl-sn-glycerol 3-phosphate ⇌ H+ + Glycerol-3-phosphate + ddca in the cytosol. Lysophospholipase L1 (2-acylglycerophosphotidate, n-C12:0) (periplasm) (EC 3.1.1.5), encoded by bin5.fa_assembly.RAST.CDS.315.
- H2O + 2-octadec-11-enoyl-sn-glycerol 3-phosphate ⇌ 2 H+ + Glycerol-3-phosphate + octadecenoate in the cytosol. Lysophospholipase L2 (2-acylglycerophosphotidate, n-C18:1) (EC 3.1.1.5), encoded by bin5.fa_assembly.RAST.CDS.315.
- H2O + 1-octadec-11-enoyl-sn-glycerol 3-phosphate ⇌ 2 H+ + Glycerol-3-phosphate + octadecenoate in the cytosol. Lysophospholipase L1 (2-acylglycerophosphotidate, n-C18:1) (periplasm) (EC 3.1.1.5), encoded by bin5.fa_assembly.RAST.CDS.315.
- H2O + 2-octadecanoyl-sn-glycerol 3-phosphate ⇌ 2 H+ + Glycerol-3-phosphate + ocdca in the cytosol. Lysophospholipase L2 (2-acylglycerophosphotidate, n-C18:0) (EC 3.1.1.5), encoded by bin5.fa_assembly.RAST.CDS.315.
- H2O + 1-octadecanoyl-sn-glycerol 3-phosphate ⇌ H+ + Glycerol-3-phosphate + ocdca in the cytosol. Lysophospholipase L1 (2-acylglycerophosphotidate, n-C18:0) (periplasm) (EC 3.1.1.5), encoded by bin5.fa_assembly.RAST.CDS.315.
- H2O + 2-hexadec-9-enoyl-sn-glycerol 3-phosphate ⇌ 2 H+ + Glycerol-3-phosphate + hexadecenoate in the cytosol. Lysophospholipase L2 (2-acylglycerophosphotidate, n-C16:1) (EC 3.1.1.5), encoded by bin5.fa_assembly.RAST.CDS.315.
- H2O + 2-hexadecanoyl-sn-glycerol 3-phosphate ⇌ 2 H+ + Glycerol-3-phosphate + Palmitate in the cytosol. Lysophospholipase L2 (2-acylglycerophosphotidate, n-C16:0) (EC 3.1.1.5), encoded by bin5.fa_assembly.RAST.CDS.315.
- H2O + 2-tetradecanoyl-sn-glycerol 3-phosphate ⇌ 2 H+ + Glycerol-3-phosphate + Myristic acid in the cytosol. Lysophospholipase L2 (2-acylglycerophosphotidate, n-C14:0) (EC 3.1.1.5), encoded by bin5.fa_assembly.RAST.CDS.315.
- H2O + Glycerophosphoserine ⇌ L-Serine + H+ + Glycerol-3-phosphate in the cytosol. Glycerophosphodiester phosphodiesterase (Glycerophosphoserine) (EC 3.1.4.46), encoded by bin5.fa_assembly.RAST.CDS.1356_mRNA and bin5.fa_assembly.RAST.CDS.1924_mRNA and bin5.fa_assembly.RAST.CDS.1924 and bin5.fa_assembly.RAST.CDS.1356.
- L-Serine + CDP-1,2-dioctadecanoylglycerol → CMP + 2 H+ + phosphatidylserine dioctadecanoyl in the cytosol. Phosphatidylserine syntase (n-C18:0) (EC 2.7.8.8), no gene assigned.
- 2 H+ + phosphatidylserine dioctadecanoyl → CO2 + phosphatidylethanolamine dioctadecanoyl in the cytosol. Phosphatidylserine decarboxylase (n-C18:0) (EC 4.1.1.65), encoded by bin5.fa_assembly.RAST.CDS.318_mRNA and bin5.fa_assembly.RAST.CDS.318.
- H2O + 1-hexadec-9-enoyl-sn-glycerol 3-phosphate ⇌ 2 H+ + Glycerol-3-phosphate + hexadecenoate in the cytosol. Lysophospholipase L1 (2-acylglycerophosphotidate, n-C16:1) (periplasm) (EC 3.1.1.5), encoded by bin5.fa_assembly.RAST.CDS.315.
- H2O + 1-tetradecanoyl-sn-glycerol 3-phosphate ⇌ H+ + Glycerol-3-phosphate + Myristic acid in the cytosol. Lysophospholipase L1 (2-acylglycerophosphotidate, n-C14:0) (periplasm) (EC 3.1.1.5), encoded by bin5.fa_assembly.RAST.CDS.315.
- Glycerol-3-phosphate + CDP-1,2-dioctadecanoylglycerol → CMP + Phosphatidylglycerophosphate dioctadecanoyl in the cytosol. Phosphatidylglycerol synthase (n-C18:0) (EC 2.7.8.5), no gene assigned.
- Phosphatidylglycerophosphate dioctadecanoyl + H2O → Phosphate + H+ + Phosphatidylglycerol dioctadecanoyl in the cytosol. phosphatidylglycerol phosphate phosphatase (n-C18:0) (EC 3.1.3.27), no gene assigned.
- H2O + 2-Acyl-sn-glycero-3-phosphoethanolamine tetradecanoyl ⇌ H+ + Glycerophosphoethanolamine + Myristic acid in the cytosol. Lysophospholipase L2 (2-acylglycerophosphoethanolamine, n-C14:0) (EC 3.1.1.5), encoded by bin5.fa_assembly.RAST.CDS.315.
- H2O + 2-Acyl-sn-glycero-3-phosphoethanolamine octadec-11-enoyl ⇌ H+ + Glycerophosphoethanolamine + octadecenoate in the cytosol. Lysophospholipase L2 (2-acylglycerophosphoethanolamine, n-C18:1) (EC 3.1.1.5), encoded by bin5.fa_assembly.RAST.CDS.315.
- H2O + 2-Acyl-sn-glycero-3-phosphoethanolamine (n-C18:0) ⇌ H+ + Glycerophosphoethanolamine + ocdca in the cytosol. Lysophospholipase L2 (2-acylglycerophosphoethanolamine, n-C18:0) (EC 3.1.1.5), encoded by bin5.fa_assembly.RAST.CDS.315.
- H2O + 1-Acyl-sn-glycero-3-phosphoethanolamine tetradecanoyl ⇌ H+ + Glycerophosphoethanolamine + Myristic acid in the cytosol. Lysophospholipase L1 (2-acylglycerophosphoethanolamine, n-C14:0) (periplasm) (EC 3.1.1.5), encoded by bin5.fa_assembly.RAST.CDS.315.
- H2O + 1-Acyl-sn-glycero-3-phosphoethanolamine dodecanoyl ⇌ H+ + Glycerophosphoethanolamine + ddca in the cytosol. Lysophospholipase L1 (2-acylglycerophosphoethanolamine, n-C12:0) (periplasm) (EC 3.1.1.5), encoded by bin5.fa_assembly.RAST.CDS.315.
- H2O + Glycerophosphoethanolamine → H+ + Glycerol-3-phosphate + Aminoethanol in the cytosol. sn-Glycero-3-phosphoethanolamine glycerophosphohydrolase (EC 3.1.4.46, 3.1.4.2), encoded by bin5.fa_assembly.RAST.CDS.1356_mRNA and bin5.fa_assembly.RAST.CDS.1924_mRNA and bin5.fa_assembly.RAST.CDS.1924 and bin5.fa_assembly.RAST.CDS.1356.
- H2O + 1-Acyl-sn-glycero-3-phosphoethanolamine hexadecanoyl ⇌ H+ + Palmitate + Glycerophosphoethanolamine in the cytosol. Lysophospholipase L1 (2-acylglycerophosphoethanolamine, n-C16:0) (periplasm) (EC 3.1.1.5), encoded by bin5.fa_assembly.RAST.CDS.315.
- H2O + 1-Acyl-sn-glycero-3-phosphoglycerol hexadecanoyl ⇌ H+ + Palmitate + Glycerophosphoglycerol in the cytosol. Lysophospholipase L1 (2-acylglycerophosphoglycerol, n-C16:0) (periplasm) (EC 3.1.1.5), encoded by bin5.fa_assembly.RAST.CDS.315.
- H2O + 2-Acyl-sn-glycero-3-phosphoglycerol hexadecanoyl ⇌ H+ + Palmitate + Glycerophosphoglycerol in the cytosol. Lysophospholipase L2 (2-acylglycerophosphoglycerol, n-C16:0) (EC 3.1.1.5), encoded by bin5.fa_assembly.RAST.CDS.315.
- H2O + Glycerophosphoglycerol → H+ + Glycerol-3-phosphate + Glycerol in the cytosol. Glycerophosphodiester phosphodiesterase (Glycerophosphoglycerol) (EC 3.1.4.46), encoded by bin5.fa_assembly.RAST.CDS.1356_mRNA and bin5.fa_assembly.RAST.CDS.1924_mRNA and bin5.fa_assembly.RAST.CDS.1924 and bin5.fa_assembly.RAST.CDS.1356.
- H2O + 1-Acyl-sn-glycero-3-phosphoglycerol hexadec-9-enoyl ⇌ H+ + Glycerophosphoglycerol + hexadecenoate in the cytosol. Lysophospholipase L1 (2-acylglycerophosphoglycerol, n-C16:1) (periplasm) (EC 3.1.1.5), encoded by bin5.fa_assembly.RAST.CDS.315.
- H2O + 2-Acyl-sn-glycero-3-phosphoglycerol dodecanoyl ⇌ H+ + ddca + Glycerophosphoglycerol in the cytosol. Lysophospholipase L2 (2-acylglycerophosphoglycerol, n-C12:0) (EC 3.1.1.5), encoded by bin5.fa_assembly.RAST.CDS.315.
- H2O + 1-Acyl-sn-glycero-3-phosphoglycerol dodecanoyl ⇌ H+ + ddca + Glycerophosphoglycerol in the cytosol. Lysophospholipase L1 (2-acylglycerophosphoglycerol, n-C12:0) (periplasm) (EC 3.1.1.5), encoded by bin5.fa_assembly.RAST.CDS.315.
- H2O + 1-Acyl-sn-glycero-3-phosphoglycerol octadecanoyl ⇌ H+ + ocdca + Glycerophosphoglycerol in the cytosol. Lysophospholipase L1 (2-acylglycerophosphoglycerol, n-C18:0) (periplasm) (EC 3.1.1.5), encoded by bin5.fa_assembly.RAST.CDS.315.
- H2O + 2-Acyl-sn-glycero-3-phosphoglycerol octadecanoyl ⇌ H+ + ocdca + Glycerophosphoglycerol in the cytosol. Lysophospholipase L2 (2-acylglycerophosphoglycerol, n-C18:0) (EC 3.1.1.5), encoded by bin5.fa_assembly.RAST.CDS.315.
- H+ + ocdca + 2-octadecanoyl-sn-glycerol 3-phosphate → H2O + 1,2-dioctadecanoyl-sn-glycerol 3-phosphate in the cytosol. Phospholipase A1 (phosphatidate, n-C18:0) (periplasm) (EC 3.1.1.32), no gene assigned.
- CTP + 1,2-dioctadecanoyl-sn-glycerol 3-phosphate → PPi + H+ + CDP-1,2-dioctadecanoylglycerol in the cytosol. CDP-diacylglycerol synthetase (n-C18:0) (EC 2.7.7.41), encoded by bin5.fa_assembly.RAST.CDS.1036 and bin5.fa_assembly.RAST.CDS.317_mRNA and bin5.fa_assembly.RAST.CDS.317 and bin5.fa_assembly.RAST.CDS.1036_mRNA.
- H2O + 1-Acyl-sn-glycero-3-phosphoglycerol tetradec-7-enoyl ⇌ H+ + Glycerophosphoglycerol + tetradecenoate in the cytosol. Lysophospholipase L1 (2-acylglycerophosphoglycerol, n-C14:1) (periplasm) (EC 3.1.1.5), encoded by bin5.fa_assembly.RAST.CDS.315.
- H2O + 2-Acyl-sn-glycero-3-phosphoglycerol tetradecanoyl ⇌ H+ + Glycerophosphoglycerol + Myristic acid in the cytosol. Lysophospholipase L2 (2-acylglycerophosphoglycerol, n-C14:0) (EC 3.1.1.5), encoded by bin5.fa_assembly.RAST.CDS.315.
- H2O + 2-Acyl-sn-glycero-3-phosphoglycerol octadec-11-enoyl ⇌ H+ + Glycerophosphoglycerol + octadecenoate in the cytosol. Lysophospholipase L2 (2-acylglycerophosphoglycerol, n-C18:1) (EC 3.1.1.5), encoded by bin5.fa_assembly.RAST.CDS.315.
- H2O + 1-Acyl-sn-glycero-3-phosphoglycerol tetradecanoyl ⇌ H+ + Glycerophosphoglycerol + Myristic acid in the cytosol. Lysophospholipase L1 (2-acylglycerophosphoglycerol, n-C14:0) (periplasm) (EC 3.1.1.5), encoded by bin5.fa_assembly.RAST.CDS.315.
- H2O + 1-Acyl-sn-glycero-3-phosphoglycerol octadec-11-enoyl ⇌ H+ + Glycerophosphoglycerol + octadecenoate in the cytosol. Lysophospholipase L1 (2-acylglycerophosphoglycerol, n-C18:1) (periplasm) (EC 3.1.1.5), encoded by bin5.fa_assembly.RAST.CDS.315.
- H2O + 2-Acyl-sn-glycero-3-phosphoglycerol hexadec-9-enoyl ⇌ H+ + Glycerophosphoglycerol + hexadecenoate in the cytosol. Lysophospholipase L2 (2-acylglycerophosphoglycerol, n-C16:1) (EC 3.1.1.5), encoded by bin5.fa_assembly.RAST.CDS.315.
- H2O + 2-Acyl-sn-glycero-3-phosphoethanolamine hexadec-9-enoyl ⇌ H+ + Glycerophosphoethanolamine + hexadecenoate in the cytosol. Lysophospholipase L2 (2-acylglycerophosphoethanolamine, n-C16:1) (EC 3.1.1.5), encoded by bin5.fa_assembly.RAST.CDS.315.
- H2O + 1-Acyl-sn-glycero-3-phosphoethanolamine tetradec-7-enoyl ⇌ H+ + Glycerophosphoethanolamine + tetradecenoate in the cytosol. Lysophospholipase L1 (2-acylglycerophosphoethanolamine, n-C14:1) (periplasm) (EC 3.1.1.5), encoded by bin5.fa_assembly.RAST.CDS.315.
- H+ + Myristoyl-ACP + 1-tetradecanoyl-sn-glycerol 3-phosphate → ACP + 1,2-ditetradecanoyl-sn-glycerol 3-phosphate in the cytosol. 1-tetradecanoyl-sn-glycerol 3-phosphate O-acyltransferase (n-C14:0) (EC 2.3.1.51), encoded by bin5.fa_assembly.RAST.CDS.1369_mRNA and bin5.fa_assembly.RAST.CDS.1369.
- CTP + 1,2-ditetradecanoyl-sn-glycerol 3-phosphate → PPi + H+ + CDP-1,2-ditetradecanoylglycerol in the cytosol. CDP-diacylglycerol synthetase (n-C14:0) (EC 2.7.7.41), encoded by bin5.fa_assembly.RAST.CDS.1036 and bin5.fa_assembly.RAST.CDS.317_mRNA and bin5.fa_assembly.RAST.CDS.317 and bin5.fa_assembly.RAST.CDS.1036_mRNA.
- CTP + 1,2-ditetradec-7-enoyl-sn-glycerol 3-phosphate → PPi + H+ + CDP-1,2-ditetradec-7-enoylglycerol in the cytosol. CDP-diacylglycerol synthetase (n-C14:1) (EC 2.7.7.41), encoded by bin5.fa_assembly.RAST.CDS.1036 and bin5.fa_assembly.RAST.CDS.317_mRNA and bin5.fa_assembly.RAST.CDS.317 and bin5.fa_assembly.RAST.CDS.1036_mRNA.
- 2 H+ + phosphatidylserine ditetradecanoyl → CO2 + phosphatidylethanolamine ditetradecanoyl in the cytosol. Phosphatidylserine decarboxylase (n-C14:0) (EC 4.1.1.65), encoded by bin5.fa_assembly.RAST.CDS.318_mRNA and bin5.fa_assembly.RAST.CDS.318.
- H2O + Glycerophosphocholine → H+ + Glycerol-3-phosphate + Choline in the cytosol. sn-Glycero-3-phosphocholine glycerophosphohydrolase (EC 3.1.4.46, 3.1.4.2), encoded by bin5.fa_assembly.RAST.CDS.1356_mRNA and bin5.fa_assembly.RAST.CDS.1924_mRNA and bin5.fa_assembly.RAST.CDS.1924 and bin5.fa_assembly.RAST.CDS.1356.
- H2O + 1-tetradec-7-enoyl-sn-glycerol 3-phosphate → 2 H+ + Glycerol-3-phosphate + tetradecenoate in the cytosol. Lysophospholipase L1 (2-acylglycerophosphotidate, n-C14:1) (periplasm) (EC 3.1.1.5), encoded by bin5.fa_assembly.RAST.CDS.315.
- CTP + 1,2-didodecanoyl-sn-glycerol 3-phosphate → PPi + H+ + CDP-1,2-didodecanoylglycerol in the cytosol. CDP-diacylglycerol synthetase (n-C12:0) (EC 2.7.7.41), encoded by bin5.fa_assembly.RAST.CDS.1036 and bin5.fa_assembly.RAST.CDS.317_mRNA and bin5.fa_assembly.RAST.CDS.317 and bin5.fa_assembly.RAST.CDS.1036_mRNA.
- 2 H+ + phosphatidylserine didodecanoyl → CO2 + phosphatidylethanolamine didodecanoyl in the cytosol. Phosphatidylserine decarboxylase (n-C12:0) (EC 4.1.1.65), encoded by bin5.fa_assembly.RAST.CDS.318_mRNA and bin5.fa_assembly.RAST.CDS.318.
- 2 H+ + phosphatidylserine dihexadec-9-enoyl → CO2 + phosphatidylethanolamine dihexadec-9enoyl in the cytosol. Phosphatidylserine decarboxylase (n-C16:1) (EC 4.1.1.65), encoded by bin5.fa_assembly.RAST.CDS.318_mRNA and bin5.fa_assembly.RAST.CDS.318.
- CTP + 1,2-dihexadec-9-enoyl-sn-glycerol 3-phosphate → PPi + H+ + CDP-1,2-dihexadec-9-enoylglycerol in the cytosol. CDP-diacylglycerol synthetase (n-C16:1) (EC 2.7.7.41), encoded by bin5.fa_assembly.RAST.CDS.1036 and bin5.fa_assembly.RAST.CDS.317_mRNA and bin5.fa_assembly.RAST.CDS.317 and bin5.fa_assembly.RAST.CDS.1036_mRNA.
- H2O + 2-Acyl-sn-glycero-3-phosphoglycerol tetradec-7-enoyl → H+ + Glycerophosphoglycerol + tetradecenoate in the cytosol. Lysophospholipase L2 (2-acylglycerophosphoglycerol, n-C14:1) (EC 3.1.1.5), encoded by bin5.fa_assembly.RAST.CDS.315.
- H+ + Octadecenoyl-ACP + 1-octadec-11-enoyl-sn-glycerol 3-phosphate → ACP + 1,2-dioctadec-11-enoyl-sn-glycerol 3-phosphate in the cytosol. 1-octadec-7-enoyl-sn-glycerol 3-phosphate O-acyltransferase (n-C18:1) (EC 2.3.1.51), encoded by bin5.fa_assembly.RAST.CDS.1369_mRNA and bin5.fa_assembly.RAST.CDS.1369.
- CTP + 1,2-dioctadec-11-enoyl-sn-glycerol 3-phosphate → PPi + H+ + CDP-1,2-dioctadec-11-enoylglycerol in the cytosol. CDP-diacylglycerol synthetase (n-C18:1) (EC 2.7.7.41), encoded by bin5.fa_assembly.RAST.CDS.1036 and bin5.fa_assembly.RAST.CDS.317_mRNA and bin5.fa_assembly.RAST.CDS.317 and bin5.fa_assembly.RAST.CDS.1036_mRNA.
- 2 H+ + phosphatidylserine dihexadecanoyl → CO2 + phosphatidylethanolamine dihexadecanoyl in the cytosol. Phosphatidylserine decarboxylase (n-C16:0) (EC 4.1.1.65), encoded by bin5.fa_assembly.RAST.CDS.318_mRNA and bin5.fa_assembly.RAST.CDS.318.
- H2O + 2-Acyl-sn-glycero-3-phosphoethanolamine tetradec-7-enoyl → H+ + Glycerophosphoethanolamine + tetradecenoate in the cytosol. Lysophospholipase L2 (2-acylglycerophosphoethanolamine, n-C14:1) (EC 3.1.1.5), encoded by bin5.fa_assembly.RAST.CDS.315.
- CTP + 1,2-dihexadecanoyl-sn-glycerol 3-phosphate → PPi + H+ + CDP-1,2-dihexadecanoylglycerol in the cytosol. CDP-diacylglycerol synthetase (n-C16:0) (EC 2.7.7.41), encoded by bin5.fa_assembly.RAST.CDS.1036 and bin5.fa_assembly.RAST.CDS.317_mRNA and bin5.fa_assembly.RAST.CDS.317 and bin5.fa_assembly.RAST.CDS.1036_mRNA.
- H2O + H+ + L-2-Lysophosphatidylethanolamine → Glycerophosphoethanolamine + ocdca in the cytosol. Lysophospholipase L1 (2-acylglycerophosphoethanolamine, n-C18:0) (periplasm) (EC 3.1.1.5), encoded by bin5.fa_assembly.RAST.CDS.315.
- 2 H+ + phosphatidylserine ditetradec-7-enoyl → CO2 + phosphatidylethanolamine ditetradec-7-enoyl in the cytosol. Phosphatidylserine decarboxylase (n-C14:1) (EC 4.1.1.65), encoded by bin5.fa_assembly.RAST.CDS.318_mRNA and bin5.fa_assembly.RAST.CDS.318.
- H2O + 2-tetradec-7-enoyl-sn-glycerol 3-phosphate → 2 H+ + Glycerol-3-phosphate + tetradecenoate in the cytosol. Lysophospholipase L2 (2-acylglycerophosphotidate, n-C14:1) (EC 3.1.1.5), encoded by bin5.fa_assembly.RAST.CDS.315.
- 2 H+ + phosphatidylserine dioctadec-11-enoyl → CO2 + phosphatidylethanolamine dioctadec-11-enoyl in the cytosol. Phosphatidylserine decarboxylase (n-C18:1) (EC 4.1.1.65), encoded by bin5.fa_assembly.RAST.CDS.318_mRNA and bin5.fa_assembly.RAST.CDS.318.
- NAD + DL-Glyceryl 1-phosphate ⇌ NADH + H+ + Glycerone-phosphate in the cytosol. sn-Glycerol-1-phosphate:NAD 2-oxidoreductase (EC 1.1.1.261), encoded by bin5.fa_assembly.RAST.CDS.743_mRNA and bin5.fa_assembly.RAST.CDS.743.
- NADPH + H+ + Glycerone-phosphate → NADP + Glycerol-3-phosphate in the cytosol. sn-Glycerol-3-phosphate:NADP+ 2-oxidoreductase (EC 1.1.1.94), no gene assigned.

Genes: bin5.fa_assembly.RAST.CDS.315, bin5.fa_assembly.RAST.CDS.1369_mRNA, bin5.fa_assembly.RAST.CDS.1369, bin5.fa_assembly.RAST.CDS.1036, bin5.fa_assembly.RAST.CDS.317_mRNA, bin5.fa_assembly.RAST.CDS.317, bin5.fa_assembly.RAST.CDS.1036_mRNA, bin5.fa_assembly.RAST.CDS.1356_mRNA, bin5.fa_assembly.RAST.CDS.1924_mRNA, bin5.fa_assembly.RAST.CDS.1924, bin5.fa_assembly.RAST.CDS.1356, bin5.fa_assembly.RAST.CDS.318_mRNA, bin5.fa_assembly.RAST.CDS.318, bin5.fa_assembly.RAST.CDS.743_mRNA, bin5.fa_assembly.RAST.CDS.743

Subsystem: Glycerophospholipid metabolism